One subsystem of Lactobacillus salivarius strain LMG 14476 (Tjmoutinho/Lactobacillus), a genome-scale metabolic model of Ligilactobacillus salivarius: 7 reactions and 3 genes.
The model file names no subsystems; reactions are grouped by the subsystem or pathway that their identifiers have in BiGG, VMH, KEGG or MetaCyc, so a group may be only a fragment of its pathway.

- H2O + GTP → Formamidopyrimidine nucleoside triphosphate in the cytosol. GTP 8,9-hydrolase (EC 3.5.4.16), encoded by 1624__SBML_DOT0SBML_DOT__peg_._1054.
- H2O + Formamidopyrimidine nucleoside triphosphate ⇌ Formate + H+ + 2,5-Diaminopyrimidine nucleoside triphosphate in the cytosol. formamidopyrimidine nucleoside triphosphate amidohydrolase (EC 3.5.4.16), encoded by 1624__SBML_DOT0SBML_DOT__peg_._1054.
- 2,5-Diaminopyrimidine nucleoside triphosphate ⇌ 2,5-Diamino-6-(5'-triphosphoryl-3',4'-trihydroxy-2'-oxopentyl)- amino-4-oxopyrimidine in the cytosol. 2,5-Diaminopyrimidine nucleoside triphosphate mutase (EC 3.5.4.16), encoded by 1624__SBML_DOT0SBML_DOT__peg_._1054.
- 2,5-Diamino-6-(5'-triphosphoryl-3',4'-trihydroxy-2'-oxopentyl)- amino-4-oxopyrimidine → H2O + 7,8-Dihydroneopterin 3'-triphosphate in the cytosol. 2-Amino-4-hydroxy-6-(erythro-1,2,3-trihydroxypropyl) dihydropteridine triphosphate hydrolase (EC 3.5.4.16), encoded by 1624__SBML_DOT0SBML_DOT__peg_._1054.
- 3 H2O + 7,8-Dihydroneopterin 3'-triphosphate → 3 Phosphate + 3 H+ + Dihydroneopterin in the cytosol. 2-Amino-4-hydroxy-6-(erythro-1,2,3-trihydroxypropyl) dihydropteridine triphosphate phosphohydrolase (alkaline optimum) (EC 3.1.3.1), encoded by 1624__SBML_DOT0SBML_DOT__peg_._1424.
- ATP + L-Glutamate + Dihydropteroate → ADP + Phosphate + H+ + Dihydrofolate in the cytosol. 7,8-dihydropteroate:L-glutamate ligase (ADP-forming) (EC 6.3.2.12, 6.3.2.17), encoded by 1624__SBML_DOT0SBML_DOT__peg_._1173 and 1624__SBML_DOT0SBML_DOT__peg_._1173.
- ATP + L-Glutamate + Tetrahydrofolate → ADP + Phosphate + H+ + THF-L-glutamate in the cytosol. Tetrahydrofolate:L-glutamate gamma-ligase (ADP-forming) (EC 6.3.2.17), encoded by 1624__SBML_DOT0SBML_DOT__peg_._1173 and 1624__SBML_DOT0SBML_DOT__peg_._1173.

Genes: 1624__SBML_DOT0SBML_DOT__peg_._1054, 1624__SBML_DOT0SBML_DOT__peg_._1424, 1624__SBML_DOT0SBML_DOT__peg_._1173

Subsystem: Folate biosynthesis